Staphylococcus_aureus_subsp._aureus_Mu3_SEED_model (yw595/SEED): genome-scale metabolic model of Staphylococcus aureus subsp. aureus Mu3
File Seed418127.4.xml in the GitHub repository yw595/SEED.

The model has 1155 reactions, 1181 metabolites and 664 genes. Metabolites by compartment: cytosol 1000, extracellular 181.

Subsystems (reactions, genes):
- Reactions with no subsystem: 583, 228
- Exchange and demand reactions: 91, 0
- Fatty Acid Biosynthesis FASII: 33, 12
- Purine conversions: 30, 18
- pyrimidine conversions: 29, 18
- Methionine Biosynthesis: 19, 14
- Folate Biosynthesis: 17, 10
- TCA Cycle: 14, 15
- Branched-Chain Amino Acid Biosynthesis: 13, 10
- De Novo Purine Biosynthesis: 11, 13
- Heme and Siroheme Biosynthesis: 11, 11
- Coenzyme A Biosynthesis: 10, 9
- Mevalonate Branch of Isoprenoid Biosynthesis: 9, 8
- Tryptophan synthesis: 9, 8
- Isoleucine degradation: 8, 11
- Riboflavin, FMN and FAD metabolism: 8, 5
- Menaquinone and Phylloquinone Biosynthesis: 8, 9
- Histidine Biosynthesis: 8, 9
- n-Phenylalkanoic acid degradation: 8, 5
- Formaldehyde assimilation: Ribulose monophosphate pathway: 8, 7
- Arginine Biosynthesis: 7, 8
- Pyruvate metabolism II: acetyl-CoA, acetogenesis from pyruvate: 7, 11
- Common Pathway For Synthesis of Aromatic Compounds (DAHP synthase to chorismate): 7, 7
- Glutamine, Glutamate, Aspartate and Asparagine Biosynthesis: 7, 8
- Lysine Biosynthesis DAP Pathway: 7, 7
- Sialic Acid Metabolism: 6, 7
- Glycolysis and Gluconeogenesis: 6, 6
- NAD and NADP cofactor biosynthesis global: 6, 6
- Glycerol and Glycerol-3-phosphate Uptake and Utilization: 6, 7
- Deoxyribose and Deoxynucleoside Catabolism: 6, 6
- Biotin biosynthesis: 6, 6
- Thiamin biosynthesis: 6, 6
- Pentose phosphate pathway: 5, 4
- Arginine and Ornithine Degradation: 5, 5
- Valine degradation: 5, 5
- Glycolate, glyoxylate interconversions: 5, 3
- MLST: 5, 5
- Lactose and Galactose Uptake and Utilization: 4, 4
- Phenylalanine and Tyrosine Branches from Chorismate: 4, 3
- Leucine Degradation and HMG-CoA Metabolism: 4, 4
- Histidine Degradation: 4, 4
- Pyruvate metabolism I: anaplerotic reactions, PEP: 4, 4
- Threonine and Homoserine Biosynthesis: 4, 5
- Fermentations: Mixed acid: 3, 4
- Butanol Biosynthesis: 3, 4
- Sucrose utilization: 3, 2
- Inositol catabolism: 3, 1
- Serine Biosynthesis: 3, 3
- Pyruvate Alanine Serine Interconversions: 3, 5
- Sucrose Metabolism: 3, 2
- Proline, 4-hydroxyproline uptake and utilization: 3, 2
- Alanine biosynthesis: 3, 5
- Glycerolipid and Glycerophospholipid Metabolism in Bacteria: 3, 7
- Macromolecule biosynthesis: 3, 114
- Threonine degradation: 2, 2
- CMP-N-acetylneuraminate Biosynthesis: 2, 2
- Acetoin, butanediol metabolism: 2, 1
- Maltose and Maltodextrin Utilization: 2, 2
- Pyridoxin (Vitamin B6) Biosynthesis: 2, 2
- D-Tagatose and Galactitol Utilization: 2, 3
- Polyamine Metabolism: 2, 2
- Proline Synthesis: 2, 1
- Teichoic and lipoteichoic acids biosynthesis: 2, 2
- Pterin biosynthesis: 2, 1
- Methylcitrate cycle: 2, 2
- Beta-Glucoside Metabolism: 2, 1
- Glycine cleavage system: 2, 4
- Protection from Reactive Oxygen Species: 2, 3
- Methylglyoxal Metabolism: 2, 2
- Threonine anaerobic catabolism gene cluster: 2, 2
- Choline and Betaine Uptake and Betaine Biosynthesis: 2, 1
- Phenylalanine synthesis: 2, 2
- D-ribose utilization: 2, 2
- Isoprenoid Biosynthesis: 2, 1
- Fermentations: Lactate: 2, 3
- Mannose Metabolism: 2, 3
- Acetyl-CoA fermentation to Butyrate: 1, 2
- Dihydroxyacetone kinases: 1, 1
- Methicillin resistance in Staphylococci: 1, 1
- Mannitol Utilization: 1, 1
- Lysine degradation: 1, 1
- Fructose utilization: 1, 2
- Protein Acetylation and Deacetylation in Bacteria: 1, 2
- Chitin and N-acetylglucosamine utilization: 1, 1
- Hexitol degradation: 1, 1
- Calvin-Benson cycle: 1, 1
- Murein hydrolase regulation and cell death: 1, 2
- Glu-tRNA(Gln) transamidation: 1, 1
- Inorganic Sulfur Assimilation: 1, 1
- N-linked Glycosylation in Bacteria: 1, 1
- D-gluconate and ketogluconates metabolism: 1, 1
- One-carbon metabolism by tetrahydropterines: 1, 1
- Ubiquinone Biosynthesis: 1, 2
- Trehalose Uptake and Utilization: 1, 1
- Serine-glyoxylate cycle: 1, 1
- Propanediol utilization: 1, 1
- Succinate dehydrogenase: 1, 3
- Coenzyme B12 biosynthesis: 1, 1
- Chorismate Synthesis: 1, 1
- Aromatic amino acid degradation: 1, 1
- Urea decomposition: 1, 3

Biomass reaction Biomass: 35.2379 H2O + 40.0531 ATP + 0.0142796 NAD + 0.0142796 NADP + 0.0142796 CoA + 0.0142796 FAD + 0.0142796 Pyridoxal phosphate + 0.0142796 S-Adenosyl-L-methionine + 0.303346 L-Glutamate + 0.0142796 Mn2+ + 0.475734 Glycine + 0.0142796 Zn2+ + 0.310965 L-Alanine + 0.0655116 GTP + 0.376206 L-Lysine + 0.172388 L-Aspartate + 0.0142796 Sulfate + 0.224771 L-Arginine + 0.0403616 CTP + 0.303346 L-Glutamine + 0.251915 L-Serine + 0.0142796 Cu2+ + 0.13191 L-Methionine + 0.0436068 UTP + 0.0142796 Ca2+ + 0.0633359 L-Tryptophan + 0.20477 L-Phenylalanine + 0.129053 L-Tyrosine + 0.0661932 L-Cysteine + 0.0142796 Cl- + 0.403826 L-Leucine + 0.0132278 dATP + 0.095242 L-Histidine + 0.18715 L-Proline + 0.172388 L-Asparagine + 0.0142796 Co2+ + 0.357634 L-Valine + 0.217152 L-Threonine + 0.0142796 Calomide + 0.0142796 K+ + 0.0142796 Riboflavin + 0.0064792 dGTP + 0.0142796 Mg_Mg + 0.0142796 Spermidine + 0.314298 L-Isoleucine + 0.0064792 dCTP + 0.0132278 TTP + 0.00185936 Bactoprenyl diphosphate + 0.0142796 Fe2+ + 0.0142796 fe3 + 0.00185936 tcam + 0.0142796 ACP + 0.0142796 2-Demethylmenaquinone 8 + 0.0142796 Menaquinone 8 + 0.00185936 Peptidoglycan polymer (n subunits) + 0.00185936 glycerol teichoic acid (n=45), linked, unsubstituted + 0.00185936 glycerol teichoic acid (n=45), linked, D-ala substituted + 0.00185936 glycerol teichoic acid (n=45), linked, glucose substituted + 0.00185936 Stearoyllipoteichoic acid (n=24), linked, unsubstituted + 0.00185936 Isoheptadecanoyllipoteichoic acid (n=24), linked, unsubstituted + 0.00185936 Anteisoheptadecanoyllipoteichoic acid (n=24), linked, unsubstituted + 0.00185936 Stearoyllipoteichoic acid (n=24), linked, glucose substituted + 0.00185936 Isoheptadecanoyllipoteichoic acid (n=24), linked, glucose substituted + 0.00185936 Anteisoheptadecanoyllipoteichoic acid (n=24), linked, glucose substituted + 0.00185936 Stearoyllipoteichoic acid (n=24), linked, N-acetyl-D-glucosamine + 0.00185936 Isoheptadecanoyllipoteichoic acid (n=24), linked, N-acetyl-D-glucosamine + 0.00185936 Anteisoheptadecanoyllipoteichoic acid (n=24), linked, N-acetyl-D-glucosamine + 0.00185936 Stearoyllipoteichoic acid (n=24), linked, D-alanine substituted + 0.00185936 Isoheptadecanoyllipoteichoic acid (n=24), linked, D-alanine substituted + 0.00185936 Anteisoheptadecanoyllipoteichoic acid (n=24), linked, D-alanine substituted + 0.017548 Stearoylcardiolipin (B. subtilis) + 0.017548 Isoheptadecanoylcardiolipin (B. subtilis) + 0.017548 Anteisoheptadecanoylcardiolipin (B. subtilis) + Protein biosynthesis + DNA replication + RNA transcription <=> 40 ADP + 39.9857 Phosphate + 0.163408 PPi + 40 H+ + 0.0142796 Dimethylbenzimidazole + 0.0142796 Cobinamide + Biomass + 0.0142796 apo-ACP + 0.00743743 Peptidoglycan polymer (n-1 subunits)